# Phosphatidylcholine Biosynthesis PC(20:4(8Z,11Z,14Z,17Z)/18:1(11Z)) (PW168249)

Organism: Rattus norvegicus
Category: Metabolic
Propagated by homology from PW015614

## Reactions among these elements
1. Ethanolamine + Adenosine triphosphate => O-Phosphoethanolamine + Adenosine diphosphate + Hydrogen Ion; enzyme: Choline/ethanolamine kinase (Chka)
2. Cytidine triphosphate + O-Phosphoethanolamine => Pyrophosphate + CDP-ethanolamine; enzyme: Ethanolamine-phosphate cytidylyltransferase (Pcyt2)
3. CDP-ethanolamine + DG(20:4(8Z,11Z,14Z,17Z)/18:1(11Z)/0:0) => Cytidine monophosphate + PE(20:4(8Z,11Z,14Z,17Z)/18:1(11Z)); enzyme: Choline/ethanolaminephosphotransferase
4. S-Adenosylmethionine + PE(20:4(8Z,11Z,14Z,17Z)/18:1(11Z)) => S-Adenosylhomocysteine + PE-NMe(20:4(8Z,11Z,14Z,17Z)/18:1(11Z)); enzyme: Phosphatidylethanolamine N-methyltransferase
5. PE-NMe(20:4(8Z,11Z,14Z,17Z)/18:1(11Z)) + S-Adenosylmethionine => PE-NMe2(20:4(8Z,11Z,14Z,17Z)/18:1(11Z)) + S-Adenosylhomocysteine; enzyme: Phosphatidylethanolamine N-methyltransferase
6. S-Adenosylmethionine + PE-NMe2(20:4(8Z,11Z,14Z,17Z)/18:1(11Z)) => S-Adenosylhomocysteine + PC(20:4(8Z,11Z,14Z,17Z)/18:1(11Z)); enzyme: Phosphatidylethanolamine N-methyltransferase
7. Choline + Adenosine triphosphate => Phosphorylcholine + Adenosine diphosphate; enzyme: Choline/ethanolamine kinase (Chka)
8. Phosphorylcholine + Cytidine triphosphate + Hydrogen Ion => CDP-Choline + Pyrophosphate; enzyme: Choline-phosphate cytidylyltransferase (Pcyt1a)
9. CDP-Choline + DG(20:4(8Z,11Z,14Z,17Z)/18:1(11Z)/0:0) => Cytidine monophosphate + Hydrogen Ion + PC(20:4(8Z,11Z,14Z,17Z)/18:1(11Z)); enzyme: Choline/ethanolaminephosphotransferase
10. Phosphorylcholine => CDP-Choline; enzyme: Choline-phosphate cytidylyltransferase A (Pcyt2)
11. PS(20:4(8Z,11Z,14Z,17Z)/18:1(11Z)) => PE(20:4(8Z,11Z,14Z,17Z)/18:1(11Z)) + Carbon dioxide; enzyme: Phosphatidylserine decarboxylase

## Proteins
Ethanolamine-phosphate cytidylyltransferase (Pcyt2, Q6AZ30); Ethanolamine-phosphate cytidylyltransferase (Pcyt2, O88637); Phosphatidylethanolamine N-methyltransferase (Pemt, Q08388); Phosphatidylethanolamine N-methyltransferase (Pemt, Q5BK89); Choline-phosphate cytidylyltransferase; Choline/ethanolamine kinase; Choline/EthanolaminePhosphoTransferase

## Genes in the diagram
Pcyt1b, Etnk2, Selenoi, Pisd

## Metabolites
Adenosine diphosphate; Adenosine triphosphate; Carbon dioxide; CDP-Choline; CDP-ethanolamine; Choline; Cytidine monophosphate; Cytidine triphosphate; DG(20:4(8Z,11Z,14Z,17Z)/18:1(11Z)/0:0); Ethanolamine; Hydrogen Ion; O-Phosphoethanolamine; PC(20:4(8Z,11Z,14Z,17Z)/18:1(11Z)); PE(20:4(8Z,11Z,14Z,17Z)/18:1(11Z)); PE-NMe(20:4(8Z,11Z,14Z,17Z)/18:1(11Z)); PE-NMe2(20:4(8Z,11Z,14Z,17Z)/18:1(11Z)); Phosphorylcholine; PS(20:4(8Z,11Z,14Z,17Z)/18:1(11Z)); Pyrophosphate; S-Adenosylhomocysteine; S-Adenosylmethionine

## Description
Phosphatidylcholines (PC) are a class of phospholipids that incorporate a phosphocholine headgroup into a diacylglycerol backbone. They are the most abundant phospholipid in eukaryotic cell membranes and has both structural and signalling roles. In eukaryotes, there exist two phosphatidylcholine biosynthesis pathways: the Kennedy pathway and the methylation pathway. The Kennedy pathway begins with the direct phosphorylation of free choline into phosphocholine followed by conversion into CDP-choline and subsequently phosphatidylcholine. It is the major synthesis route in animals. The methylation pathway involves the 3 successive methylations of phosphatidylethanolamine to form phosphatidylcholine. The first reaction of the Kennedy pathway involves the cytosol-localized enzyme choline/ethanolamine kinase catalyzing the conversion of choline into phosphocholine. Second, choline-phosphate cytidylyltransferase, localized to the endoplasmic reticulum membrane, catalyzes the conversion of phosphocholine to CDP-choline. Last, choline/ethanolaminephosphotransferase catalyzes phosphatidylcholine biosynthesis from CDP-choline. It requires either magnesium or manganese ions as cofactors. A parallel Kennedy pathway forms phosphatidylethanolamine from ethanolamine - the only difference being a different enzyme, ethanolamine-phosphate cytidylyltransferase, catalyzing the second step. Phosphatidylethanolamine is also synthesized from phosphatidylserine in the mitochondrial membrane by phosphatidylserine decarboxylase. Phosphatidylethanolamine funnels into the methylation pathway in which phosphatidylethanolamine N-methyltransferase (PEMT) then catalyzes three sequential N-methylation steps to convert phosphatidylethanolamine to phosphatidylcholine. PEMT uses S-adenosyl-L-methionine as a methyl donor.